Cysteine and methionine metabolism in Komagataella pastoris
Subsystem of Pichia pastoris (opencobra/cobratoolbox), a genome-scale metabolic model of Komagataella pastoris. It holds 31 reactions and 29 genes.

- NADH_C21H29N7O14P2 + H+_H + 3-Sulfopyruvate_C3H4O6S ⇌ NAD+_C21H28N7O14P2 + 3-Sulfolactate_C3H6O6S in the cytoplasm. 3-sulfolactate:NAD+ oxidoreductase, encoded by PAS_chr2-1_0360.
- Acetyl-CoA_C23H38N7O17P3S + L-Serine_C3H7NO3 → CoA_C21H36N7O16P3S + O-Acetyl-L-serine_C5H9NO4 in the cytoplasm. Acetyl-CoA:L-serine O-acetyltransferase, no gene assigned.
- O-Acetyl-L-serine_C5H9NO4 + Hydrogen sulfide_H2S → Acetate_C2H4O2 + L-Cysteine_C3H7NO2S in the cytoplasm. O3-acetyl-L-serine:hydrogen-sulfide, encoded by PAS_chr1-3_0273.
- Oxygen_O2 + L-Cysteine_C3H7NO2S → 3-Sulfino-L-alanine_C3H7NO4S in the cytoplasm. L-Cysteine:oxygen oxidoreductase, encoded by PAS_chr2-2_0322.
- 2-Oxoglutarate_C5H6O5 + 3-Sulfino-L-alanine_C3H7NO4S ⇌ L-Glutamate_C5H9NO4 + 3-Sulfinylpyruvate_C3H4O5S in the cytoplasm. 3-Sulfino-L-alanine:2-oxoglutarate aminotransferase, encoded by PAS_chr1-1_0200 or PAS_chr4_0974.
- L-Glutamate_C5H9NO4 + 4-Methylthio-2-oxobutanoic acid_C5H8O3S → 2-Oxoglutarate_C5H6O5 + L-Methionine_C5H11NO2S in the cytoplasm. aminotransferase, encoded by PAS_chr1-4_0608 or PAS_chr4_0147.
- ATP_C10H16N5O13P3 + H2O_H2O + L-Methionine_C5H11NO2S → Orthophosphate_H3PO4 + Diphosphate_P2H4O7 + S-Adenosyl-L-methionine_C15H22N6O5S in the cytoplasm. ATP:L-methionine S-adenosyltransferase, encoded by PAS_chr3_0876.
- S-Adenosyl-L-methionine_C15H22N6O5S + L-Homocysteine_C4H9NO2S → S-Adenosyl-L-homocysteine_C14H20N6O5S + L-Methionine_C5H11NO2S in the cytoplasm. S-Adenosyl-L-methionine:L-homocysteine S-methyltransferase, encoded by PAS_chr4_0664 or PAS_chr2-1_0160.
- H2O_H2O + S-Adenosyl-L-homocysteine_C14H20N6O5S → L-Homocysteine_C4H9NO2S + Adenosine_C10H13N5O4 in the cytoplasm. S-Adenosyl-L-homocysteine hydrolase, encoded by PAS_chr3_0890.
- L-Homocysteine_C4H9NO2S + 5-Methyltetrahydrofolate_C20H25N7O6 → Tetrahydrofolate_C19H23N7O6 + L-Methionine_C5H11NO2S in the cytoplasm. 5-Methyltetrahydrofolate:L-homocysteine S-methyltransferase, encoded by PAS_chr4_0664.
- H+_H + S-Adenosyl-L-methionine_C15H22N6O5S → CO2_CO2 + S-Adenosylmethioninamine_C14H23N6O3S in the cytoplasm. S-adenosyl-L-methionine carboxy-lyase, encoded by PAS_chr2-1_0202.
- Putrescine_C4H12N2 + S-Adenosylmethioninamine_C14H23N6O3S → 5'-Methylthioadenosine_C11H15N5O3S + Spermidine_C7H19N3 in the cytoplasm. S-adenosylmethioninamine:putrescine 3-aminopropyltransferase, encoded by PAS_chr2-1_0885 or PAS_chr4_0648.
- H2O_H2O + 5'-Methylthioadenosine_C11H15N5O3S → Adenine_C5H5N5 + 5-Methylthio-D-ribose_C6H12O4S in the cytoplasm. Methylthioadenosine methylthioribohydrolase, no gene assigned.
- ATP_C10H16N5O13P3 + 5-Methylthio-D-ribose_C6H12O4S ⇌ ADP_C10H15N5O10P2 + S-Methyl-5-thio-D-ribose 1-phosphate_C6H13O7PS in the cytoplasm. ATP:S5-methyl-5-thio-D-ribose 1-phosphotransferase, no gene assigned.
- S-Methyl-5-thio-D-ribose 1-phosphate_C6H13O7PS → S-Methyl-5-thio-D-ribulose 1-phosphate_C6H13O7PS in the cytoplasm. 5-Methylthio-5-deoxy-D-ribose-1-phosphate ketol-isomerase, encoded by PAS_chr1-4_0545.
- S-Methyl-5-thio-D-ribulose 1-phosphate_C6H13O7PS → H2O_H2O + 2,3-Diketo-5-methylthiopentyl-1-phosphate_C6H11O6PS in the cytoplasm. S-Methyl-5-thio-D-ribulose-1-phosphate hydro-lyase, encoded by PAS_chr4_0280.
- H2O_H2O + 2,3-Diketo-5-methylthiopentyl-1-phosphate_C6H11O6PS → Orthophosphate_H3PO4 + 1,2-Dihydroxy-5-(methylthio)pent-1-en-3-one_C6H10O3S in the cytoplasm. 5-(methylthio)-2,3-dioxopentyl-phosphate phosphohydrolase (isomerizing), encoded by PAS_chr2-2_0446.
- Oxygen_O2 + 1,2-Dihydroxy-5-(methylthio)pent-1-en-3-one_C6H10O3S → Formate_CH2O2 + 4-Methylthio-2-oxobutanoic acid_C5H8O3S in the cytoplasm. 1,2-dihydroxy-5-(methylthio)pent-1-en-3-one:oxygen oxidoreductase, encoded by PAS_chr2-1_0422.
- H2O_H2O + L-Cystathionine_C7H14N2O4S ⇌ NH3_NH3 + 2-Oxobutanoate_C4H6O3 + L-Cysteine_C3H7NO2S in the cytoplasm. L-cystathionine cysteine-lyase (deaminating; 2-oxobutanoate-forming), encoded by PAS_chr1-4_0489.
- L-Cysteine_C3H7NO2S + O-Acetyl-L-homoserine_C6H11NO4 → Acetate_C2H4O2 + L-Cystathionine_C7H14N2O4S in the cytoplasm. O-Acetyl-L-homoserine succinate-lyase (adding cysteine), encoded by PAS_chr2-1_0752.
- H2O_H2O + L-Cystathionine_C7H14N2O4S → Pyruvate_C3H4O3 + NH3_NH3 + L-Homocysteine_C4H9NO2S in the cytoplasm. L-cystathionine L-homocysteine-lyase (deaminating; pyruvate-forming), encoded by PAS_chr2-1_0358.
- H2O_H2O + 3-Sulfinylpyruvate_C3H4O5S → Pyruvate_C3H4O3 + Sulfite_H2SO3 in the cytoplasm. non-enzymatic, no gene assigned.
- S-Adenosylmethioninamine_C14H23N6O3S + Spermidine_C7H19N3 → 5'-Methylthioadenosine_C11H15N5O3S + Spermine_C10H26N4 in the cytoplasm. S-adenosylmethioninamine:spermidine 3-aminopropyltransferase, encoded by PAS_chr2-1_0885 or PAS_chr4_0648.
- Acetyl-CoA_C23H38N7O17P3S + L-Homoserine_C4H9NO3 ⇌ CoA_C21H36N7O16P3S + O-Acetyl-L-homoserine_C6H11NO4 in the mitochondria. Acetyl-CoA:L-homoserine O-acetyltransferase, encoded by PAS_chr2-1_0383.
- O-Acetyl-L-serine_C5H9NO4 + Hydrogen sulfide_H2S → Acetate_C2H4O2 + L-Cysteine_C3H7NO2S in the mitochondria. O3-acetyl-L-serine:hydrogen-sulfide, encoded by PAS_chr2-1_0862.
- ATP_C10H16N5O13P3 + L-Aspartate_C4H7NO4 → ADP_C10H15N5O10P2 + 4-Phospho-L-aspartate_C4H8NO7P in the cytoplasm. ATP:L-aspartate 4-phosphotransferase, encoded by PAS_chr4_0150.
- H+_H + NADPH_C21H30N7O17P3 + 4-Phospho-L-aspartate_C4H8NO7P → Orthophosphate_H3PO4 + NADP+_C21H29N7O17P3 + L-Aspartate 4-semialdehyde_C4H7NO3 in the cytoplasm. L-Aspartate-4-semialdehyde:NADP+ oxidoreductase (phosphorylating), encoded by PAS_chr3_0471.
- NADH_C21H29N7O14P2 + H+_H + L-Aspartate 4-semialdehyde_C4H7NO3 → NAD+_C21H28N7O14P2 + L-Homoserine_C4H9NO3 in the cytoplasm. L-Homoserine:NAD+ oxidoreductase, encoded by PAS_chr1-4_0049.
- Acetyl-CoA_C23H38N7O17P3S + L-Homoserine_C4H9NO3 → CoA_C21H36N7O16P3S + O-Acetyl-L-homoserine_C6H11NO4 in the cytoplasm. Acetyl-CoA:L-homoserine O-acetyltransferase, encoded by PAS_chr4_0865.
- Hydrogen sulfide_H2S + O-Acetyl-L-homoserine_C6H11NO4 → Acetate_C2H4O2 + L-Homocysteine_C4H9NO2S in the cytoplasm. O-acetyl-L-homoserine:hydrogen sulfide, encoded by PAS_chr4_0330.
- L-Serine_C3H7NO3 + Hydrogen sulfide_H2S → H2O_H2O + L-Cysteine_C3H7NO2S in the cytoplasm. L-serine hydro-lyase (adding hydrogen sulfide, L-cysteine-forming), encoded by PAS_chr2-2_0137.

Genes: PAS_chr2-1_0360, PAS_chr1-4_0049, PAS_chr2-2_0322, PAS_chr2-1_0422, PAS_chr3_0471, PAS_chr4_0664, PAS_chr2-1_0160, PAS_chr4_0865, PAS_chr2-1_0383, PAS_chr2-1_0885, PAS_chr4_0648, PAS_chr1-3_0273, PAS_chr2-1_0862, PAS_chr2-1_0752, PAS_chr4_0330, PAS_chr3_0876, PAS_chr1-1_0200, PAS_chr4_0974, PAS_chr1-4_0608, PAS_chr4_0147, PAS_chr4_0150, PAS_chr2-2_0446, PAS_chr3_0890, PAS_chr2-1_0202, PAS_chr4_0280, PAS_chr2-2_0137, PAS_chr1-4_0489, PAS_chr2-1_0358, PAS_chr1-4_0545